Secondary transporters in an organism or community that the file does not name
Subsystem of SRR9221901.asm1 (Gibbons-Lab/2021_microbiome_course_data), a genome-scale metabolic model of an organism or community that the file does not name. It holds 9 reactions and 7 genes.
The model file names no subsystems; reactions are grouped by the subsystem or pathway that their identifiers have in BiGG, VMH, KEGG or MetaCyc, so a group may be only a fragment of its pathway.

1. CAt6
   Calcium [cytosol] + Sodium [extracellular space] <-> Calcium [extracellular space] + Sodium [cytosol]
   Genes: k141_150_79

2. CELBt2
   Cellobiose [extracellular space] + H+ [extracellular space] -> Cellobiose [cytosol] + H+ [cytosol]
   Genes: k141_150_113

3. GALt2_3
   Beta D-Galactose [extracellular space] + H+ [extracellular space] -> Beta D-Galactose [cytosol] + H+ [cytosol]
   Genes: k141_150_113

4. GLCAt2
   Alpha D-glucose [extracellular space] + H+ [extracellular space] -> Alpha D-glucose [cytosol] + H+ [cytosol]
   Genes: k141_150_113

5. MALt3r
   H+ [extracellular space] + L-Malate [cytosol] -> H+ [cytosol] + L-Malate [extracellular space]
   Genes: k141_25_20

6. NAt6
   H+ [extracellular space] + Sodium [extracellular space] -> H+ [cytosol] + Sodium [cytosol]
   Genes: k141_36_59

7. D sorbitol transport in via proton symport
   H+ [extracellular space] + D-Sorbitol [extracellular space] -> H+ [cytosol] + D-Sorbitol [cytosol]
   Genes: k141_127_8 or k141_150_113

8. XANt3
   Uracil [extracellular space] + Xanthine [extracellular space] -> Uracil [cytosol] + Xanthine [cytosol]
   Genes: k141_69_58

9. Major Facilitator(MFS) TCDB:2.A.1.14.6
   Sodium [extracellular space] + Phosphate [extracellular space] -> Sodium [cytosol] + Phosphate [cytosol]
   Genes: k141_51_107